Oxidative Phosphorylation in an organism or community that the file does not name
Subsystem of SRR9274786.asm1 (Gibbons-Lab/2021_microbiome_course_data), a genome-scale metabolic model of an organism or community that the file does not name. It holds 24 reactions and 33 genes.
The model file names no subsystems; reactions are grouped by the subsystem or pathway that their identifiers have in BiGG, VMH, KEGG or MetaCyc, so a group may be only a fragment of its pathway.

1. ATP synthase (four protons for one ATP) (periplasm), EC 3.6.3.14
   ADP [cytosol] + 4 H+ [periplasm] + Phosphate [cytosol] ⇌ ATP [cytosol] + H2O [cytosol] + 3 H+ [cytosol]
   Genes: (k141_334_13 and k141_334_6) or (k141_334_5 and k141_334_6) or (k141_334_10 and k141_334_13 and k141_334_6)

2. Calcium transport via ABC system, EC 3.6.3.8
   ATP [cytosol] + Calcium [extracellular space] + H2O [cytosol] → ADP [cytosol] + Calcium [cytosol] + H+ [cytosol] + Phosphate [cytosol]
   Genes: k141_105_31

3. Cytochrome oxidase bd (ubiquinol-8: 2 protons)
   2 H+ [cytosol] + 0.5 O2 [cytosol] + Ubiquinol-8 [cytosol] → H2O [cytosol] + 2 H+ [extracellular space] + Ubiquinone-8 [cytosol]
   Genes: k141_234_157

4. Cytochrome oxidase bd (ubiquinol-8: 2 protons) (periplasm)
   2 H+ [cytosol] + 0.5 O2 [cytosol] + Ubiquinol-8 [cytosol] → H2O [cytosol] + 2 H+ [periplasm] + Ubiquinone-8 [cytosol]
   Genes: k141_234_157

5. Hydrogenase (ubiquinone-8: 2 protons) (periplasm)
   Hydrogen [cytosol] + 2 H+ [cytosol] + Ubiquinone-8 [cytosol] → 2 H+ [periplasm] + Ubiquinol-8 [cytosol]
   Genes: k141_123_7

6. L-Lactate dehydrogenase (ubiquinone), EC 1.1.2.3
   L-Lactate + Ubiquinone-8 → Pyruvate + Ubiquinol-8  (cytosol)
   Genes: k141_345_57

7. Pyruvate oxidase
   H2O + Pyruvate + Ubiquinone-8 → Acetate + CO2 + Ubiquinol-8  (cytosol)
   Genes: k141_272_30

8. NADH dehydrogenase (ubiquinone-8 & 3 protons) (periplasm), EC 1.6.5.3
   4 H+ [cytosol] + NADH [cytosol] + Ubiquinone-8 [cytosol] → 3 H+ [periplasm] + NAD+ [cytosol] + Ubiquinol-8 [cytosol]
   Genes: (k141_123_1 and k141_123_3 and k141_123_5 and k141_123_6 and k141_123_7 and k141_123_8 and k141_310_10) or (k141_123_1 and k141_123_3 and k141_123_5 and k141_123_6 and k141_123_7 and k141_123_8 and k141_235_2 and k141_310_10) or (k141_123_1 and k141_123_2 and k141_123_3 and k141_123_6 and k141_123_7 and k141_123_8 and k141_235_2 and k141_310_10 and k141_310_12)

9. NADH dehydrogenase (demethylmenaquinone-8 & 3 protons) (periplasm), EC 1.6.5.3
   2-Demethylmenaquinone 8 [cytosol] + 4 H+ [cytosol] + NADH [cytosol] → 2-Demethylmenaquinol 8 [cytosol] + 3 H+ [periplasm] + NAD+ [cytosol]
   Genes: (k141_123_1 and k141_123_3 and k141_123_5 and k141_123_6 and k141_123_7 and k141_123_8 and k141_310_10) or (k141_123_1 and k141_123_3 and k141_123_5 and k141_123_6 and k141_123_7 and k141_123_8 and k141_235_2 and k141_310_10)

10. NADH dehydrogenase (ubiquinone-8 )
   H+ + NADH + Ubiquinone-8 → NAD+ + Ubiquinol-8  (cytosol)
   Genes: k141_235_2 or k141_99_7 or (k141_123_1 and k141_123_3 and k141_123_5 and k141_123_6 and k141_123_7 and k141_235_1 and k141_310_10 and k141_310_12)

11. NADH dehydrogenase (demethylmenaquinone-8 & 0 protons)
   2-Demethylmenaquinone 8 + H+ + NADH → 2-Demethylmenaquinol 8 + NAD+  (cytosol)
   Genes: k141_99_7 or (k141_123_1 and k141_123_3 and k141_123_5 and k141_123_6 and k141_123_7 and k141_123_8 and k141_310_10) or (k141_123_1 and k141_123_3 and k141_123_5 and k141_123_6 and k141_123_7 and k141_235_1 and k141_310_10 and k141_310_12)

12. NAD transhydrogenase, EC 1.6.1.1, 1.6.1.2, 1.6.1.3
   NAD+ + NADPH → NADH + NADP+  (cytosol)
   Genes: k141_345_45 or k141_86_4

13. Nitrite Reductase (NADH), EC 1.7.1.15, 1.7.1.4
   5 H+ + 3 NADH + Nitrite → 2 H2O + 3 NAD+ + Ammonium  (cytosol)
   Genes: k141_407_16

14. Polyphosphate kinase
   ATP + Phosphate → ADP + Diphosphate  (cytosol)
   Genes: k141_283_1

15. Polyphosphate kinase
   ATP + Diphosphate → ADP + Inorganic triphosphate  (cytosol)
   Genes: k141_283_1

16. Quinol monooxygenase (Ubiquinol-8)
   2 O2 + Ubiquinol-8 → 2 H+ + 2 Superoxide anion + Ubiquinone-8  (cytosol)

17. Succinate dehyrdogenase
   FADH2 + Ubiquinone-8 → FAD + Ubiquinol-8  (cytosol)
   Genes: k141_272_18

18. Succinate dehydrogenase (irreversible)
   Ubiquinone-8 + Succinate → Fumarate + Ubiquinol-8  (cytosol)
   Genes: k141_245_20 or (k141_245_20 and k141_43_2)

19. NAD(P) transhydrogenase (periplasm), EC 1.6.1.1
   2 H+ [periplasm] + NADH [cytosol] + NADP+ [cytosol] → 2 H+ [cytosol] + NAD+ [cytosol] + NADPH [cytosol]
   Genes: k141_86_4

20. Thioredoxin reductase (NADPH), EC 1.6.4.5, 1.8.1.9
   H+ + NADPH + Oxidized thioredoxin → NADP+ + Reduced thioredoxin  (cytosol)
   Genes: k141_208_14 or k141_318_13 or k141_31_6 or k141_353_10 or k141_65_35 or (k141_208_14 and k141_31_6) or (k141_31_6 and k141_65_35)

21. Cytochrome oxidase bd (menaquinol-8: 2 protons) (periplasm)
   2 H+ [cytosol] + Menaquinol 8 [cytosol] + 0.5 O2 [cytosol] → H2O [cytosol] + 2 H+ [periplasm] + Menaquinone 8 [cytosol]
   Genes: k141_234_157 or (k141_160_41 and k141_234_157)

22. L-Lactate dehydrogenase (menaquinone), EC 1.1.2.3
   L-Lactate + Menaquinone 8 → Menaquinol 8 + Pyruvate  (cytosol)
   Genes: k141_345_57

23. NADH dehydrogenase (menaquinone-8 & 0 protons)
   H+ + Menaquinone 8 + NADH → Menaquinol 8 + NAD+  (cytosol)
   Genes: k141_99_7 or (k141_123_1 and k141_123_3 and k141_123_5 and k141_123_6 and k141_123_7 and k141_123_8 and k141_310_10) or (k141_123_1 and k141_123_3 and k141_123_5 and k141_123_6 and k141_123_7 and k141_235_1 and k141_310_10 and k141_310_12)

24. NADH dehydrogenase (menaquinone-8 & 3 protons) (periplasm), EC 1.6.5.3
   4 H+ [cytosol] + Menaquinone 8 [cytosol] + NADH [cytosol] → 3 H+ [periplasm] + Menaquinol 8 [cytosol] + NAD+ [cytosol]
   Genes: (k141_123_1 and k141_123_3 and k141_123_5 and k141_123_6 and k141_123_7 and k141_123_8 and k141_310_10) or (k141_123_1 and k141_123_3 and k141_123_5 and k141_123_6 and k141_123_7 and k141_123_8 and k141_235_2 and k141_310_10)

Genes: k141_334_13, k141_334_6, k141_334_5, k141_334_10, k141_105_31, k141_234_157, k141_160_41, k141_123_7, k141_345_57, k141_99_7, k141_123_1, k141_123_3, k141_123_5, k141_123_6, k141_123_8, k141_310_10, k141_235_1, k141_310_12, k141_235_2, k141_123_2, k141_345_45, k141_86_4, k141_407_16, k141_272_30, k141_283_1, k141_272_18, k141_245_20, k141_43_2, k141_208_14, k141_318_13, k141_31_6, k141_353_10, k141_65_35